AGORA2 Clostridium botulinum H04402 065: Nucleotide interconversion
Organism: Clostridium botulinum H04402 065
54 reactions and 53 genes.

- AMP + ATP <=> 2 ADP in the cytosol. Adenylate Kinase (EC 2.7.4.3), encoded by 941968.4.3549_17.peg.
- AMP + dTTP <=> ADP + dTDP in the cytosol. adenylate kinase (dTTP), encoded by 941968.4.3549_17.peg.
- AMP + GTP <=> ADP + GDP in the cytosol. Adentylate Kinase (GTP) (EC 2.7.4.10, 2.7.4.4), encoded by 941968.4.3549_17.peg.
- ATP => 3,5-cyclic AMP(1-) + Diphosphate in the cytosol. Adenylate Cyclase (EC 4.6.1.1), encoded by (WP_014519522.1 or H04402_RS01095) or (WP_014519522.1 or H04402_RS01095).
- Adenosine + ATP => ADP + AMP + proton in the cytosol. Adenosine Kinase (EC 2.7.1.20, 2.7.1.74), encoded by H04402_RS15075 or WP_012048037.1.
- ADPribose + Water => AMP + 2 proton + alpha-D-Ribose 5-phosphate in the cytosol. ADPribose Diphosphatase (EC 3.6.1.13), encoded by H04402_RS02525 or WP_004451809.1 or H04402_RS09155 or H04402_RS02570.
- L-aspartate + GTP + IMP => N6-(1,2-Dicarboxyethyl)-AMP + GDP + 2 proton + hydrogenphosphate in the cytosol. Adenylosuccinate Synthase (EC 6.3.4.4), encoded by 941968.4.3704.peg.
- Water + adenosine 3,5-bismonophosphate(4-) => AMP + hydrogenphosphate in the cytosol. 3, 5-Bisphosphate Nucleotidase (EC 3.1.3.7, 3.1.3.97), no gene assigned.
- ATP + Ammonium + UTP => ADP + CTP + 2 proton + hydrogenphosphate in the cytosol. CTP Synthase (NH3) (EC 6.3.4.2), encoded by H04402_RS00790 or (H04402_RS13455 or WP_012340092.1).
- AMP + CTP <=> ADP + CDP in the cytosol. adenylate kinase (CTP), encoded by 941968.4.3549_17.peg.
- ATP + CMP <=> ADP + CDP in the cytosol. Cytidylate Kinase (CMP) (EC 2.7.4.14, 2.7.4.25), encoded by H04402_RS08855 or WP_003358949.1.
- CDP + Reduced thioredoxin => dCDP + Water + Oxidized thioredoxin in the cytosol. Ribonucleoside-Diphosphate Reductase (CDP) (EC 1.17.4.1), encoded by H04402_RS14075 or H04402_RS14080.
- AMP + dCTP <=> ADP + dCDP in the cytosol. adenylate kinase (dCTP), encoded by 941968.4.3549_17.peg.
- ATP + dCMP <=> ADP + dCDP in the cytosol. Cytidylate Kinase (dCMP) (EC 2.7.4.13, 2.7.4.14, 2.7.4.25), encoded by H04402_RS08855 or WP_003358949.1.
- CTP + Reduced thioredoxin => dCTP + Water + Oxidized thioredoxin in the cytosol. ribonucleoside-triphosphate reductase (CTP) (EC 1.17.4.2), encoded by H04402_RS00595.
- ATP + Cytidine => ADP + CMP + proton in the cytosol. ATPcytidine 5-Phosphotransferase (EC 2.7.1.213, 2.7.1.48), encoded by H04402_RS12925 or (WP_014520811.1 or WP_012705629.1 or H04402_RS01120).
- Cytidine + GTP => CMP + GDP + proton in the cytosol. cytidine kinase (GTP) (EC 2.7.1.213, 2.7.1.48), encoded by H04402_RS12925 or (WP_014520811.1 or WP_012705629.1 or H04402_RS01120).
- Cytidine + ITP(3-) => CMP + proton + IDP(3-) in the cytosol. ITPcytidine 5-phosphotransferase (EC 2.7.4.14), encoded by WP_003358949.1 or H04402_RS08855.
- Cytidine + UTP => CMP + proton + UDP in the cytosol. UTPcytidine 5-phosphotransferase (EC 2.7.1.48), encoded by H04402_RS12925 or (H04402_RS01120 or WP_012705629.1 or WP_014520811.1).
- 2-deoxyadenosine + Water + proton => Deoxyinosine + Ammonium in the cytosol. Deoxyadenosine Deaminase (EC 3.5.4.4), encoded by H04402_RS05265 or WP_014520210.1.
- ATP + dGMP <=> ADP + dGDP in the cytosol. Deoxyguanylate Kinase (dGMP:ATP) (EC 2.7.4.12, 2.7.4.13, 2.7.4.8), encoded by (H04402_RS12415 or WP_003388624.1) or (WP_003388624.1 or H04402_RS12415).
- AMP + dGTP <=> ADP + dGDP in the cytosol. adenylate kinase (dGTP), encoded by 941968.4.3549_17.peg.
- ATP + Deoxyuridine => ADP + dUMP + proton in the cytosol. Deoxyuridine Kinase (ATP:Deoxyuridine) (EC 2.7.1.145, 2.7.1.21), encoded by WP_003405033.1 or H04402_RS00810.
- dUMP + 5,10-Methylenetetrahydrofolate => 7,8-Dihydrofolate + dTMP in the cytosol. Thymidylate Synthase (EC 2.1.1.45), no gene assigned.
- ATP + dTMP => ADP + dTDP in the cytosol. DTMP Kinase (EC 2.7.4.12, 2.7.4.13, 2.7.4.9), encoded by WP_003384431.1 or H04402_RS00400.
- ATP + dUMP <=> ADP + dUDP in the cytosol. ATP:dUMP Phosphotransferase (EC 3.2.1.18), encoded by WP_003388624.1 or H04402_RS12415.
- AMP + dUTP <=> ADP + dUDP in the cytosol. adenylate kinase (dUTP), encoded by 941968.4.3549_17.peg.
- Deoxyuridine + hydrogenphosphate <=> 2-Deoxy-D-ribose 1-phosphate + uracil in the cytosol. Deoxyuridine Phosphorylase (EC 2.4.2.1, 2.4.2.2, 2.4.2.3, 2.4.2.4), encoded by H04402_RS09135 or WP_014520802.1.
- Guanosine + Water => Guanine + D-ribose in the cytosol. Guanosine ribohydrolase (EC 3.2.2.1), encoded by H04402_RS13205.
- Water + IMP + Nicotinamide adenine dinucleotide => proton + Nicotinamide adenine dinucleotide - reduced + Xanthosine 5-phosphate in the cytosol. IMP Dehydrogenase (EC 1.1.1.205), encoded by 941968.4.3363_19.peg.
- ATP + L-glutamine + Water + Xanthosine 5-phosphate => AMP + L-glutamate + GMP + 2 proton + Diphosphate in the cytosol. GMP Synthase (EC 6.3.5.2), encoded by 941968.4.190_17.peg or 941968.4.3364_17.peg.
- ATP + GMP <=> ADP + GDP in the cytosol. Guanylate Kinase (GMP:ATP) (EC 2.7.4.8), encoded by (H04402_RS12415 or WP_003388624.1) or (H04402_RS12415 or WP_003388624.1).
- dATP + GMP <=> dADP + GDP in the cytosol. guanylate kinase (GMPdATP) (EC 2.7.4.8), encoded by H04402_RS12415 or WP_003388624.1.
- AMP + dATP <=> ADP + dADP in the cytosol. adenylate kinase (dATP), encoded by 941968.4.3549_17.peg.
- ATP + dAMP(2-) <=> ADP + dADP in the cytosol. ATP:AMP Phosphotransferase Ec:2.7.4.11, encoded by WP_003357697.1 or H04402_RS17445.
- Water + Inosine => Hypoxanthine + D-ribose in the cytosol. Inosine hydrolase (EC 3.2.2.8), encoded by H04402_RS13205.
- Water + Hypoxanthine + Nicotinamide adenine dinucleotide => proton + Nicotinamide adenine dinucleotide - reduced + Xanthine in the cytosol. hypoxanthine dehydrogenase (EC 1.17.1.4), encoded by (H04402_RS06730 or H04402_RS14440 or H04402_RS01420 or H04402_RS14285) or (H04402_RS01425 or H04402_RS14280 or H04402_RS06735) or (H04402_RS14275 or H04402_RS01430 or H04402_RS14440 or H04402_RS06740).
- hydrogenphosphate + xanthosine <=> alpha-D-Ribose 1-phosphate + Xanthine in the cytosol. Purine-Nucleoside Phosphorylase (Xanthosine) (EC 2.4.2.-, 2.4.2.1), encoded by H04402_RS09135 or WP_014520802.1.
- Adenosine + hydrogenphosphate <=> Adenine + alpha-D-Ribose 1-phosphate in the cytosol. Purine-Nucleoside Phosphorylase (Adenosine) (EC 2.4.2.1), encoded by H04402_RS09135 or WP_014520802.1.
- Adenine + Water + proton => Hypoxanthine + Ammonium in the cytosol. adenine deaminase (EC 3.5.4.2), encoded by H04402_RS01595 or WP_014519587.1.
- ATP + Nucleoside phosphate <=> ADP + Nucleoside diphosphate in the cytosol. ATP:nucleoside-phosphate phosphotransferase, encoded by WP_003388624.1 or H04402_RS12415.
- ADP + Reduced thioredoxin => dADP + Water + Oxidized thioredoxin in the cytosol. Ribonucleoside-Diphosphate Reductase (ADP) (EC 1.17.4.1), encoded by H04402_RS14075 or H04402_RS14080.
- GDP + Reduced thioredoxin => dGDP + Water + Oxidized thioredoxin in the cytosol. Ribonucleoside-Diphosphate Reductase (GDP) (EC 1.17.4.1), encoded by H04402_RS14075 or H04402_RS14080.
- Reduced thioredoxin + UDP => dUDP + Water + Oxidized thioredoxin in the cytosol. Ribonucleoside-Diphosphate Reductase (UDP) (EC 1.17.4.1), encoded by H04402_RS14075 or H04402_RS14080.
- ATP + Reduced thioredoxin => dATP + Water + Oxidized thioredoxin in the cytosol. ribonucleoside-triphosphate reductase (ATP) (EC 1.17.4.2), encoded by H04402_RS00595.
- GTP + Reduced thioredoxin => dGTP + Water + Oxidized thioredoxin in the cytosol. ribonucleoside-triphosphate reductase (GTP) (EC 1.17.4.2), encoded by H04402_RS00595.
- dGTP + Water => Deoxyguanosine + triphosphate(5-) in the cytosol. Nucleoside triphosphate tripolyhydrolase (EC 3.1.5.1), encoded by WP_014521652.1.
- AMP + triphosphate(5-) <=> ADP + Diphosphate in the cytosol. adenylate kinase (Inorganic triphosphate) (EC 2.7.4.3), encoded by WP_003357697.1 or H04402_RS17445.
- Reduced thioredoxin + UTP => dUTP + Water + Oxidized thioredoxin in the cytosol. ribonucleoside-triphosphate reductase (UTP) (EC 1.17.4.2), encoded by H04402_RS00595.
- ATP + Thymidine => ADP + dTMP + proton in the cytosol. Thymidine Kinase (ATP:Thymidine) (EC 2.7.1.145, 2.7.1.21), encoded by WP_003405033.1 or H04402_RS00810.
- ATP + UMP <=> ADP + UDP in the cytosol. UMP Kinase (EC 2.7.4.14, 2.7.4.22, 2.7.4.4), encoded by (H04402_RS17445 or WP_003357697.1) or (WP_003388624.1 or H04402_RS12415).
- AMP + UTP <=> ADP + UDP in the cytosol. Uridine triphosphate:AMP phosphotransferase (EC 2.7.4.10), encoded by 941968.4.3549_17.peg.
- Guanosine + Water + proton <=> Ammonium + xanthosine in the cytosol. Guanosine Aminohydrolase (EC 3.5.4.15), encoded by WP_014520633.1 or H04402_RS08115.
- Water + xanthosine => D-ribose + Xanthine in the cytosol. Xanthosine hydrolase (EC 3.2.2.8), encoded by H04402_RS13205.